Path2Models BMID000000141513: Polycyclic aromatic hydrocarbon degradation
Organism: Thermomonospora curvata (strain ATCC 19995 / DSM 43183 / JCM 3096 / NCIMB 10081)
4 reactions and 6 genes.
The model assigns no subsystems; reactions are grouped by the KEGG pathway of their KEGG reaction, so a group may be only a fragment of its pathway. Arrows are two-way because the pipeline did not curate directions.

- 2 H(+) + 3-carboxy-cis,cis-muconate(3-) ⇌ 3,4-dihydroxybenzoate + dioxygen in the intracellular. Protocatechuate:oxygen 3,4-oxidoreductase (decyclizing) (EC 1.13.11.3), encoded by Tcur_3345 or Tcur_3346 or MetaCyc_GHHD_3401_MONOMER or MetaCyc_GHHD_3402_MONOMER.
- 1-phenanthrol + CH3-R ⇌ L-argininium(1+) + 1-methoxyphenanthrene in the intracellular. R05657 (EC 2.1.1.-), encoded by Tcur_1263 or Tcur_1715.
- CH3-R + 1-Hydroxy-6-methoxypyrene ⇌ 1,6-Dimethoxypyrene + L-argininium(1+) in the intracellular. R09180 (EC 2.1.1.-), encoded by Tcur_1263 or Tcur_1715.
- H(+) + S-adenosyl-L-homocysteine + 1-Methoxypyrene ⇌ S-adenosyl-L-methionine + 1-Hydroxypyrene in the intracellular. R09177 (EC 2.1.1.-), encoded by Tcur_1263 or Tcur_1715.